EMBL GEMs Bacteroides barnesiae DSM 18169 JCM 13652: Central Metabolism
Organism: Bacteroides barnesiae DSM 18169 JCM 13652
3 reactions and 4 genes.
The model file names no subsystems; reactions are grouped by the subsystem or pathway that their identifiers have in BiGG, VMH, KEGG or MetaCyc, so a group may be only a fragment of its pathway.

reaction | equation | compartment | EC | gene rule | PMID
FRD2rpp: Fumarate reductase / succinate dehydrogenase (irreversible) (periplasmic, membrane potential dissipating) | Menaquinone 8 [cytosol] + Succinate [cytosol] + 2 H+ [periplasm] -> Fumarate [cytosol] + 2 H+ [cytosol] + Menaquinol 8 [cytosol] | several | - | C510_RS0111585 [WP_018711509_1] and C510_RS0111590 [WP_018711510_1] and C510_RS0111580 [WP_025892601_1] | -
IBTMr: Isobutyryl-CoA mutase | Butanoyl-CoA <-> Isobutyryl-CoA | cytosol | 5.4.99.13 | - | -
PPDK: Pyruvate,phosphate dikinase. | ATP + Phosphate + Pyruvate -> AMP + H+ + Phosphoenolpyruvate + Diphosphate | cytosol | 2.7.9.1 | ppdK [WP_018711085_1] | -